# Ribosome - Wolbachia endosymbiont of Zaprionus tsacasi
KEGG pathway wezt03010
Organism: Wolbachia endosymbiont of Zaprionus tsacasi (Prokaryotes > Bacteria > Alphaproteobacteria > Wolbachia)
Projected from a reference pathway through KEGG orthologs, so not all of it need apply to this organism.
Only part of this genome's gene assignments is listed here.
Class: Genetic Information Processing > Translation

[Genes]
  rplA (R0F63_03470): large subunit ribosomal protein L1 [K02863]
  rplJ (R0F63_03475): large subunit ribosomal protein L10 [K02864]
  rplN (R0F63_05855): large subunit ribosomal protein L14 [K02874]
  rplO (R0F63_05815): large subunit ribosomal protein L15 [K02876]
  rplP (R0F63_05870): large subunit ribosomal protein L16 [K02878]
  rplQ (R0F63_05785): large subunit ribosomal protein L17 [K02879]
  rplR (R0F63_05825): large subunit ribosomal protein L18 [K02881]
  rplB (R0F63_05890): large subunit ribosomal protein L2 [K02886]
  rplT (R0F63_01080): large subunit ribosomal protein L20 [K02887]
  rplU (R0F63_04000): large subunit ribosomal protein L21 [K02888]
  rplV (R0F63_05880): large subunit ribosomal protein L22 [K02890]
  rplX (R0F63_05850): large subunit ribosomal protein L24 [K02895]
  R0F63_04185: 50S ribosomal protein L25/general stress protein Ctc [K02897]
  rpmA (R0F63_04005): large subunit ribosomal protein L27 [K02899]
  rpmB (R0F63_06005): large subunit ribosomal protein L28 [K02902]
  rpmC (R0F63_05865): large subunit ribosomal protein L29 [K02904]
  rplC (R0F63_05905): large subunit ribosomal protein L3 [K02906]
  rpmE (R0F63_01110): large subunit ribosomal protein L31 [K02909]
  rpmF (R0F63_01700): large subunit ribosomal protein L32 [K02911]
  rpmG (R0F63_01395): large subunit ribosomal protein L33 [K02913]
  rpmH (R0F63_04325): large subunit ribosomal protein L34 [K02914]
  rpmI (R0F63_01075): large subunit ribosomal protein L35 [K02916]
  ykgO (R0F63_06260): large subunit ribosomal protein L36 [K02919]
  rplD (R0F63_05900): large subunit ribosomal protein L4 [K02926]
  rplE (R0F63_05845): large subunit ribosomal protein L5 [K02931]
  rplL (R0F63_03480): large subunit ribosomal protein L7/L12 [K02935]
  rplI (R0F63_00685): large subunit ribosomal protein L9 [K02939]
  R0F63_02225: 30S ribosomal protein S1 [K02945]
  rpsK (R0F63_05795): small subunit ribosomal protein S11 [K02948]
  rpsL (R0F63_03430): small subunit ribosomal protein S12 [K02950]
  rpsM (R0F63_05800): small subunit ribosomal protein S13 [K02952]
  rpsN (R0F63_05840): small subunit ribosomal protein S14 [K02954]
  rpsO (R0F63_01295): small subunit ribosomal protein S15 [K02956]
  rpsP (R0F63_00770): small subunit ribosomal protein S16 [K02959]
  rpsQ (R0F63_05860): small subunit ribosomal protein S17 [K02961]
  rpsR (R0F63_00680): small subunit ribosomal protein S18 [K02963]
  rpsS (R0F63_05885): small subunit ribosomal protein S19 [K02965]
  rpsB (R0F63_00200): small subunit ribosomal protein S2 [K02967]
  rpsT (R0F63_02510): small subunit ribosomal protein S20 [K02968]
  rpsU (R0F63_02825): small subunit ribosomal protein S21 [K02970]
  rpsC (R0F63_05875): small subunit ribosomal protein S3 [K02982]
  rpsD (R0F63_06025): small subunit ribosomal protein S4 [K02986]
  rpsE (R0F63_05820): small subunit ribosomal protein S5 [K02988]
  rpsG (R0F63_03435): small subunit ribosomal protein S7 [K02992]
  rpsH (R0F63_05835): small subunit ribosomal protein S8 [K02994]
  rpsI (R0F63_03660): small subunit ribosomal protein S9 [K02996]
